Lipopolysaccharide Biosynthesis / Recycling in Corynebacterium lactis RW2-5
Subsystem of KBase model GCF_001274895.1, a genome-scale metabolic model of Corynebacterium lactis RW2-5. It holds 10 reactions.
The model file names no subsystems; reactions are grouped by the subsystem or pathway that their identifiers have in BiGG, VMH, KEGG or MetaCyc, so a group may be only a fragment of its pathway.

1. LPS heptose kinase I (LPS core synthesis) (rxn08708_c0)
   ATP + heptosyl-heptosyl-kdo2-lipidA -> ADP + 4 H+ + phospho-heptosyl-heptosyl-kdo2-lipidA  (cytosol)

2. heptosyltransferase III (LPS core synthesis) (rxn08712_c0)
   ADP-L-glycero-D-manno-heptose + phospho-heptosyl-heptosyl-kdo2-lipidA -> ADP + heptosyl-phospho-heptosyl-heptosyl-kdo2-lipidA  (cytosol)

3. LPS heptose kinase II (LPS core synthesis) (rxn08709_c0)
   ATP + heptosyl-phospho-heptosyl-heptosyl-kdo2-lipidA -> ADP + H+ + phospho-heptosyl-phospho-heptosyl-heptosyl-kdo2-lipidA  (cytosol)

4. 3-deoxy-D-manno-octulosonic acid transferase III (LPS core biosynthesis) (rxn08954_c0)
   CMP-KDO + phospho-heptosyl-phospho-heptosyl-heptosyl-kdo2-lipidA -> CMP + H+ + kdo-phospho-heptosyl-phospho-heptosyl-heptosyl-kdo2-lipidA  (cytosol)

5. rhamnosyltransferase I (LPS core biosynthesis) (rxn09225_c0)
   4 H+ + dTDP-rhamnose + kdo-phospho-heptosyl-phospho-heptosyl-heptosyl-kdo2-lipidA -> dTDP + inner core oligosaccharide lipid A  (cytosol)

6. glucosyltransferase I (LPS core synthesis) (rxn08618_c0)
   UDP-glucose + inner core oligosaccharide lipid A -> UDP + 4 H+ + glucosyl-inner core oligosaccharide lipid A  (cytosol)

7. galactosyltransferase I (LPS core synthesis) (rxn08583_c0)
   UDP-glucose + glucosyl-inner core oligosaccharide lipid A -> UDP + galactosyl-glucosyl-inner core oligosaccharide lipid A  (cytosol)

8. glucosyltransferase II (LPS core synthesis) (rxn08619_c0)
   UDP-glucose + galactosyl-glucosyl-inner core oligosaccharide lipid A -> UDP + glucosyl-galactosyl-glucosyl-inner core oligosaccharide lipid A  (cytosol)

9. glucosyltransferase III (LPS core synthesis) (rxn08620_c0)
   UDP-glucose + glucosyl-galactosyl-glucosyl-inner core oligosaccharide lipid A -> UDP + glucosyl-glucosyl-galactosyl-glucosyl-inner core oligosaccharide lipid A  (cytosol)

10. heptosyltransferase IV (LPS core synthesis) (rxn08713_c0)
   ADP-L-glycero-D-manno-heptose + glucosyl-glucosyl-galactosyl-glucosyl-inner core oligosaccharide lipid A -> ADP + core oligosaccharide lipid A  (cytosol)